One subsystem of AGORA2 Staphylococcus aureus subsp aureus 21305, a genome-scale metabolic model of Staphylococcus aureus subsp aureus 21305, version 2.01: 16 reactions and 14 genes.

- ATP + 5-Phospho-alpha-D-ribose 1-diphosphate → Diphosphate + 1-(5-Phosphoribosyl)-ATP in the cytosol. ATP phosphoribosyltransferase (EC 2.4.2.17), encoded by 904759.3.1753_2.peg. MetaNetX MNXR68424.
- H2O + 1-(5-Phosphoribosyl)-ATP → H+ + Diphosphate + 1-(5-Phosphoribosyl)-AMP in the cytosol. phosphoribosyl-ATP pyrophosphatase (EC 3.6.1.31), encoded by 904759.3.1745_5_4.peg. MetaNetX MNXR4426.
- H2O + 1-(5-Phosphoribosyl)-AMP → 1-(5-Phosphoribosyl)-5-[(5-phosphoribosylamino)methylideneamino]imidazole-4-carboxamide in the cytosol. phosphoribosyl-AMP cyclohydrolase (EC 3.5.4.19), encoded by 904759.3.1745_5_4.peg. MetaNetX MNXR4424.
- 1-(5-Phosphoribosyl)-5-[(5-phosphoribosylamino)methylideneamino]imidazole-4-carboxamide ⇌ 5-[(5-phospho-1-deoxyribulos-1-ylamino)methylideneamino]-1-(5-phosphoribosyl)imidazole-4-carboxamide in the cytosol. 1-(5-phosphoribosyl)-5-[(5-phosphoribosylamino)methylideneamino)imidazole-4-carboxamide isomerase (EC 5.3.1.16), encoded by 904759.3.1747_6.peg. MetaNetX MNXR4439.
- L-glutamine + 5-[(5-phospho-1-deoxyribulos-1-ylamino)methylideneamino]-1-(5-phosphoribosyl)imidazole-4-carboxamide → 5-Amino-1-(5-Phospho-D-ribosyl)imidazole-4-carboxamide + D-erythro-1-(Imidazol-4-yl)glycerol 3-phosphate + L-glutamate + H+ in the cytosol. Imidazole-glycerol-3-phosphate synthase (EC 2.4.2.-), encoded by 904759.3.1748_7.peg. MetaNetX MNXR31741.
- D-erythro-1-(Imidazol-4-yl)glycerol 3-phosphate → H2O + 3-(Imidazol-4-yl)-2-oxopropyl phosphate in the cytosol. imidazoleglycerol-phosphate dehydratase (EC 4.2.1.19), encoded by 904759.3.1749_8.peg. MetaNetX MNXR3090.
- 2-Oxoglutarate + L-Histidinol phosphate ⇌ L-glutamate + 3-(Imidazol-4-yl)-2-oxopropyl phosphate in the cytosol. Histidinol-phosphate aminotransferase (EC 2.6.1.9), encoded by 904759.3.1750_9.peg. MetaNetX MNXR31722.
- H2O + L-Histidinol phosphate → L-Histidinol + phosphate in the cytosol. histidinol-phosphatase (EC 3.1.3.15), no gene assigned. MetaNetX MNXR2969.
- H2O + L-Histidinol + 2 NAD+ → 3 H+ + L-histidine + 2 NADH in the cytosol. histidinol dehydrogenase (EC 1.1.1.23), encoded by 904759.3.1751_15.peg. MetaNetX MNXR2968.
- L-histidine → Ammonium + Urocanate in the cytosol. Histidase (EC 4.3.1.3), encoded by SA21305_RS12885. MetaNetX MNXR83116.
- H2O + Urocanate → 4-Imidazolone-5-propanoate in the cytosol. Urocanase (EC 4.2.1.49), encoded by SA21305_RS08280. KEGG R02914; MetaNetX MNXR105150.
- 4-Imidazolone-5-propanoate + H2O → N-Formimidoyl-L-glutamate + H+ in the cytosol. Imidazolonepropionase (EC 3.5.2.7), encoded by SA21305_RS08275. Rhea 23663; KEGG R02288; MetaNetX MNXR100896.
- N-Formimidoyl-L-glutamate + H2O + H+ → Formamide + L-glutamate in the cytosol. formimidoylglutamase (EC 3.5.3.8), encoded by SA21305_RS11460. MetaNetX MNXR33152.
- L-Histidinol + NAD+ ⇌ H+ + L-Histidinal + NADH in the cytosol. L-histidinol:NAD+ oxidoreductase, encoded by SA21305_RS12695. MetaNetX MNXR58251.
- H2O + L-Histidinal + NAD+ → 2 H+ + L-histidine + NADH in the cytosol. L-histidinal:NAD+ oxidoreductase, encoded by SA21305_RS12695. MetaNetX MNXR59227.
- H2O + imidazole-4-acetaldehyde + NAD+ → 2 H+ + imidazol-4-ylacetate + NADH in the cytosol. Imidazole Acetaldeyde Dehydrogenase (EC 1.2.1.3), encoded by SA21305_RS13360 or SA21305_RS05695. Rhea 31062; KEGG R04065; MetaNetX MNXR95745.

Genes: 904759.3.1753_2.peg, SA21305_RS11460, SA21305_RS12885, 904759.3.1751_15.peg, SA21305_RS12695, 904759.3.1750_9.peg, 904759.3.1748_7.peg, 904759.3.1749_8.peg, SA21305_RS13360, SA21305_RS05695, SA21305_RS08275, 904759.3.1745_5_4.peg, 904759.3.1747_6.peg, SA21305_RS08280

Subsystem: Histidine metabolism